A KEGG organism pathway
Organism: Brucella melitensis M28 (Prokaryotes > Bacteria > Alphaproteobacteria > Brucella)
Derived from the reference map by orthology, which does not show that the pathway is active here.
Only part of this genome's gene assignments is listed here.

Reactions
  5-Carboxy-2-pentenoyl-CoA => (3S)-3-Hydroxyadipyl-CoA. 5-Carboxy-2-pentenoyl-CoA + H2O <=> (3S)-3-Hydroxyadipyl-CoA (R06942, EC 4.2.1.17). Catalysed by enoyl-CoA hydratase: BM28_A2172, BM28_B0216, BM28_B1081; 3-hydroxyacyl-CoA dehydrogenase / enoyl-CoA hydratase / 3-hydroxybutyryl-CoA epimerase: BM28_B0761.
  (3S)-3-Hydroxyadipyl-CoA => 3-Oxoadipyl-CoA. (3S)-3-Hydroxyadipyl-CoA + NAD+ <=> 3-Oxoadipyl-CoA + NADH + H+ (R06941, EC 1.1.1.35). Catalysed by 3-hydroxyacyl-CoA dehydrogenase / enoyl-CoA hydratase / 3-hydroxybutyryl-CoA epimerase: BM28_B0761.

The pathway described above: Caprolactam degradation - Brucella melitensis M28
KEGG pathway bmz00930
Class: Metabolism > Xenobiotics biodegradation and metabolism
